Path2Models BMID000000142419: Ether lipid metabolism
Organism: Desulfosporosinus meridiei (strain ATCC BAA-275 / DSM 13257 / NCIMB 13706 / S10)
2 reactions and 1 gene.
The model assigns no subsystems; reactions are grouped by the KEGG pathway of their KEGG reaction, so a group may be only a fragment of its pathway. Arrows are two-way because the pipeline did not curate directions.

1. Plasmenylethanolamine ethanolamine phosphohydrolase (MNXR17265_i), EC 3.1.4.3
   H(+) + phosphoethanolamine + 1-O-(alk-1-enyl)-2-O-acylglycerol <-> 1-(alk-1-enyl)-2-acyl-sn-glycero-3-phosphoethanolamine + H2O  (intracellular)
   Genes: Desmer_2498

2. R07384 (MNXR17268_i), EC 2.7.8.1
   H(+) + 1-(alk-1-enyl)-2-acyl-sn-glycero-3-phosphoethanolamine + CMP <-> 1-O-(alk-1-enyl)-2-O-acylglycerol + CDP-ethanolamine(1-)  (intracellular)
   Genes: Desmer_2498